Path2Models BMID000000140418: Arginine and proline metabolism
Organism: Acetohalobium arabaticum (strain ATCC 49924 / DSM 5501 / Z-7288)
37 reactions and 52 genes.
The model assigns no subsystems; reactions are grouped by the KEGG pathway of their KEGG reaction, so a group may be only a fragment of its pathway. Arrows are two-way because the pipeline did not curate directions.

reaction | equation | compartment | EC | gene rule | PMID
MNXR32767_i: L-Glutamate:ammonia ligase (ADP-forming) | H(+) + L-glutamine zwitterion + ADP + phosphate <=> NH4(+) + ATP + L-glutamate | intracellular | 6.3.1.2 | Acear_1831 or Acear_2250 or MetaCyc_GHPK_1913_MONOMER or MetaCyc_GHPK_2333_MONOMER | -
MNXR33333_i: L-Glutamate:NADP+ oxidoreductase (deaminating) | H2O + NADP(+) + L-glutamate <=> H(+) + NH4(+) + 2-oxoglutarate + NADPH | intracellular | 1.4.1.13, 1.4.1.2, 1.4.1.3, 1.4.1.4 | Acear_0061 or Acear_0063 or Acear_1878 or MetaCyc_GHPK_72_MONOMER or MetaCyc_GHPK_1906_MONOMER or MetaCyc_GHPK_1909_MONOMER or MetaCyc_GHPK_1910_MONOMER | -
MNXR30610_i: N2-Acetyl-L-ornithine:2-oxoglutarate aminotransferase | 2-oxoglutarate + N(2)-acetyl-L-ornithine zwitterion <=> 2-acetamido-5-oxopentanoate + L-glutamate | intracellular | 2.6.1.11 | Acear_1549 or MetaCyc_GHPK_1440_MONOMER or MetaCyc_GHPK_1629_MONOMER | -
MNXR571_i: N-acetyl-L-glutamate-5-semialdehyde:NADP+ 5-oxidoreductase (phosphrylating) | H(+) + N-acetyl-L-gamma-glutamyl phosphate(3-) + NADPH <=> 2-acetamido-5-oxopentanoate + NADP(+) + phosphate | intracellular | 1.2.1.38 | Acear_1552 or MetaCyc_GHPK_1632_MONOMER | -
MNXR55820_i: L-Proline:NADP+ 5-oxidoreductase | 2 H(+) + (S)-1-pyrroline-5-carboxylate + NADPH <=> L-proline + NADP(+) | intracellular | 1.5.1.2 | Acear_0877 or MetaCyc_GHPK_944_MONOMER | -
MNXR3012_i: trans-4-Hydroxy-L-proline:NADP+ 5-oxidoreductase | H(+) + H(+) + NADPH + 1-pyrroline-3-hydroxy-5-carboxylate <=> NADP(+) + trans-4-hydroxy-L-proline zwitterion | intracellular | 1.5.1.12, 1.5.1.2 | Acear_0877 | -
MNXR3011_i: trans-4-Hydroxy-L-proline:NAD+ 5-oxidoreductase | H(+) + H(+) + NADH(2-) + 1-pyrroline-3-hydroxy-5-carboxylate <=> NAD(+) + trans-4-hydroxy-L-proline zwitterion | intracellular | 1.5.1.12, 1.5.1.2 | Acear_0877 | -
MNXR59472_i: trans-4-Hydroxy-L-proline:(acceptor) oxidoreductase | H(+) + FADH2 + 1-pyrroline-3-hydroxy-5-carboxylate <=> trans-4-hydroxy-L-proline zwitterion + FAD | intracellular | 1.5.-.-, 1.5.1.12, 1.5.99.8 | Acear_0877 | -
MNXR4062_i: L-Proline:NAD+ 5-oxidoreductase | H(+) + H(+) + NADH(2-) + (S)-1-pyrroline-5-carboxylate <=> L-proline + NAD(+) | intracellular | 1.5.1.2, 1.5.99.8 | Acear_0877 | -
MNXR32818_i: L-glutamate:NAD+ oxidoreductase (deaminating) | H2O + NAD(+) + L-glutamate <=> H(+) + NADH(2-) + NH4(+) + 2-oxoglutarate | intracellular | 1.4.1.2, 1.4.1.3, 1.4.1.4 | Acear_0061 or Acear_0063 or Acear_1878 or MetaCyc_GHPK_72_MONOMER | -
MNXR59766_i: L-erythro-4-hydroxyglutamate:2-oxoglutarate aminotransferase | 2-oxoglutarate + 4-hydroxy-L-glutamate(1-) <=> L-glutamate + D-4-hydroxy-2-oxoglutarate | intracellular | 2.6.1.1, 2.6.1.23 | Acear_1878 | -
MNXR56317_i: D-4-Hydroxy-2-oxoglutarate glyoxylate-lyase | pyruvate + glyoxylate <=> D-4-hydroxy-2-oxoglutarate | intracellular | 4.1.1.3, 4.1.2.14, 4.1.3.16 | Acear_1744 | -
MNXR59767_i: D-Aspartate:2-oxoglutarate aminotransferase | 4-hydroxy-L-glutamate(1-) + oxaloacetate <=> D-4-hydroxy-2-oxoglutarate + D-aspartate(1-) | intracellular | 2.6.1.21 | Acear_1878 | -
MNXR30582_i: acetyl-CoA:L-glutamate N-acetyltransferase | H(+) + CoA + N-acetyl-L-glutamate(2-) <=> acetyl-CoA(4-) + L-glutamate | intracellular | 2.1.4.1, 2.3.1.1 | Acear_1551 or MetaCyc_GHPK_1631_MONOMER | -
MNXR33559_i: N2-Acetyl-L-ornithine:L-glutamate N-acetyltransferase | L-ornithinium(1+) + N-acetyl-L-glutamate(2-) <=> N(2)-acetyl-L-ornithine zwitterion + L-glutamate | intracellular | 2.3.1.35 | Acear_1551 or MetaCyc_GHPK_1631_MONOMER | -
MNXR437_i: N2-Acetyl-L-ornithine amidohydrolase | H2O + N(2)-acetyl-L-ornithine zwitterion <=> L-ornithinium(1+) + acetate | intracellular | 3.5.1.14, 3.5.1.16 | Acear_1551 or MetaCyc_GHPK_182_MONOMER | -
MNXR3940_i: Carbamoyl-phosphate:L-ornithine carbamoyltransferase | H(+) + L-citrulline zwitterion + phosphate <=> L-ornithinium(1+) + carbamoyl phosphate(2-) | intracellular | 2.1.3.3 | Acear_1533 or MetaCyc_GHPK_1613_MONOMER | -
MNXR780_i: L-Arginine amidinohydrolase | H2O + L-argininium(1+) <=> L-ornithinium(1+) + urea | intracellular | 3.5.3.1 | Acear_0197 or MetaCyc_GHPK_223_MONOMER | -
MNXR7024_i: Creatine amidinohydrolase | H2O + creatine zwitterion <=> urea + sarcosine | intracellular | 3.5.3.3 | MetaCyc_GHPK_1836_MONOMER | -
MNXR6370_i: Carbon-dioxide:ammonia ligase (ADP-forming,carbamate-phosphorylating) | 3 H(+) + carbamoyl phosphate(2-) + 2 ADP + phosphate <=> CO(2) + NH4(+) + H2O + 2 ATP | intracellular | 6.3.4.16 | MetaCyc_GHPK_966_MONOMER or MetaCyc_GHPK_1614_MONOMER | -
MNXR681_i: urea-1-carboxylate amidohydrolase | 3 H(+) + urea-1-carboxylate + H2O <=> 2 CO(2) + 2 NH4(+) | intracellular | 3.5.1.54 | MetaCyc_GHPK_531_MONOMER | -
MNXR1064_i: ATP:carbamate phosphotransferase | 2 H(+) + carbamoyl phosphate(2-) + ADP <=> CO(2) + NH4(+) + ATP | intracellular | 2.7.2.2 | - | -
MNXR32746_i: L-Glutamine amidohydrolase | H2O + L-glutamine zwitterion <=> NH4(+) + L-glutamate | intracellular | 1.4.1.13, 1.4.7.1, 3.5.1.2, 3.5.1.38, 4.3.3.6, 6.3.5.4, 6.3.5.5 | Acear_1831 or Acear_2250 or MetaCyc_GHPK_966_MONOMER or MetaCyc_GHPK_1614_MONOMER or MetaCyc_GHPK_2074_MONOMER or MetaCyc_GHPK_965_MONOMER or MetaCyc_GHPK_1615_MONOMER or MetaCyc_GHPK_1906_MONOMER or MetaCyc_GHPK_1909_MONOMER or MetaCyc_GHPK_1910_MONOMER or MetaCyc_GHPK_1916_MONOMER | -
MNXR32778_i: ATP:L-glutamate 5-phosphotransferase | ATP + L-glutamate <=> L-gamma-glutamyl phosphate(2-) + ADP | intracellular | 2.7.2.11 | Acear_0573 or MetaCyc_GHPK_619_MONOMER | -
MNXR2454_i: L-glutamate-5-semialdehyde:NADP+ 5-oxidoreductase (phosphorylating) | H(+) + L-gamma-glutamyl phosphate(2-) + NADPH <=> L-glutamic 5-semialdehyde zwitterion + NADP(+) + phosphate | intracellular | 1.2.1.41 | Acear_0574 or MetaCyc_GHPK_620_MONOMER | -
MNXR2453_i: R03314 | H(+) + H2O + (S)-1-pyrroline-5-carboxylate <=> L-glutamic 5-semialdehyde zwitterion | intracellular | - | - | -
MNXR3851_i: N2-(D-1,3-dicarboxypropyl)-L-arginine:NADP+ oxidoreductase (L-arginine-forming) | H2O + D-nopalinate(1-) + NADP(+) <=> H(+) + 2-oxoglutarate + NADPH + L-argininium(1+) | intracellular | 1.5.1.19 | MetaCyc_GHPK_991_MONOMER | -
MNXR32288_i: putrescine:2-oxoglutarate aminotransferase | putrescine + 2-oxoglutarate <=> 4-ammoniobutanal + L-glutamate | intracellular | 2.6.1.29, 2.6.1.82 | Acear_1360 | -
MNXR782_i: 2-(Nomega-L-arginino)succinate arginine-lyase (fumarate-forming) | L-argininium(1+) + fumarate(2-) <=> (N(omega)-L-arginino)succinate(1-) | intracellular | 4.3.2.1 | Acear_1530 or MetaCyc_GHPK_1610_MONOMER | -
MNXR783_i: L-Citrulline:L-aspartate ligase (AMP-forming) | H(+) + diphosphate(3-) + AMP + (N(omega)-L-arginino)succinate(1-) <=> L-citrulline zwitterion + ATP + L-aspartate(1-) | intracellular | 6.3.4.5 | Acear_1532 or MetaCyc_GHPK_1612_MONOMER | -
MNXR55775_i: N-(omega)-Hydroxyarginine,NADPH:oxygen oxidoreductase (nitric-oxide-forming) | H(+) + 2 H2O + 2 L-citrulline zwitterion + 2 nitric oxide + NADP(+) <=> 2 H(+) + 2 N(omega)-hydroxyarginine + 2 dioxygen + NADPH | intracellular | 1.14.13.165, 1.14.13.39 | MetaCyc_GHPK_411_MONOMER or MetaCyc_GHPK_1312_MONOMER or MetaCyc_GHPK_2059_MONOMER | -
MNXR55774_i: L-Arginine,NADPH:oxygen oxidoreductase (N-(omega)-hydroxyarginine-forming) | H(+) + dioxygen + NADPH + L-argininium(1+) <=> H(+) + N(omega)-hydroxyarginine + H2O + NADP(+) | intracellular | 1.14.13.165, 1.14.13.39 | MetaCyc_GHPK_411_MONOMER or MetaCyc_GHPK_1312_MONOMER or MetaCyc_GHPK_2059_MONOMER | -
MNXR7577_i: L-Arginine,NADPH:oxygen oxidoreductase (nitric-oxide-forming) | 4 H2O + 2 L-citrulline zwitterion + 2 nitric oxide + 3 NADP(+) <=> H(+) + 4 dioxygen + 3 NADPH + 2 L-argininium(1+) | intracellular | 1.14.13.165, 1.14.13.39 | MetaCyc_GHPK_411_MONOMER or MetaCyc_GHPK_1312_MONOMER or MetaCyc_GHPK_2059_MONOMER | -
MNXR55041_i: 4-Guanidinobutanamide amidohydrolase | H2O + 4-guanidiniumylbutanamide(1+) <=> 4-guanidinobutanoic acid zwitterion + NH4(+) | intracellular | 3.5.1.4 | MetaCyc_GHPK_2139_MONOMER | -
MNXR56693_i: L-proline:(acceptor) oxidoreductase | H(+) + AH2 + (S)-1-pyrroline-5-carboxylate <=> L-proline + an oxidized electron acceptor | intracellular | 1.5.99.8 | Acear_0877 | -
MNXR382_i: ATP:N-acetyl-L-glutamate 5-phosphotransferase | ATP + N-acetyl-L-glutamate(2-) <=> N-acetyl-L-gamma-glutamyl phosphate(3-) + ADP | intracellular | 2.7.2.8 | Acear_1550 or MetaCyc_GHPK_1630_MONOMER | -
MNXR6028_i: Creatinine amidohydrolase | creatinine + H2O <=> creatine zwitterion | intracellular | 3.5.2.10 | Acear_0948 or MetaCyc_GHPK_1015_MONOMER | -